One subsystem of iCHO3K_cho_generic (LewisLabUCSD/iCHO3K), a genome-scale metabolic model of an organism or community that the file does not name: 188 reactions and 53 genes (part 1 of 2).

1. 5-glutamyl-10FTHF transport, lysosomal
   10-formyltetrahydrofolate-[glu](5) [cytosol] → 10-formyltetrahydrofolate-[glu](5) [lysosome]

2. 6-glutamyl-10FTHF transport, lysosomal
   10-formyltetrahydrofolate-[glu](6) [cytosol] → 10-formyltetrahydrofolate-[glu](6) [lysosome]

3. 7-glutamyl-10FTHF transport, lysosomal
   10-formyltetrahydrofolate-[glu](7) [cytosol] → 10-formyltetrahydrofolate-[glu](7) [lysosome]

4. 10-Formyltetrahydrofolate lysosomal transport via diffusion
   10-formyltetrahydrofolate [cytosol] ⇌ 10-formyltetrahydrofolate [lysosome]

5. 5-glutamyl-DHF transport, lysosomal
   pentaglutamyl folate (dhf) [cytosol] → pentaglutamyl folate (dhf) [lysosome]

6. 5-glutamyl-THF transport, lysosomal
   pentaglutamyl folate (thf) [cytosol] → pentaglutamyl folate (thf) [lysosome]

7. 6-glutamyl-DHF transport, lysosomal
   haxglutamyl folate (dhf) [cytosol] → haxglutamyl folate (dhf) [lysosome]

8. 6-glutamyl-THF transport, lysosomal
   hexaglutamyl folate (thf) [cytosol] → hexaglutamyl folate (thf) [lysosome]

9. 7-glutamyl-DHF transport, lysosomal
   heptaglutamyl folate (dhf) [cytosol] → heptaglutamyl folate (dhf) [lysosome]

10. 7-glutamyl-THF transport, lysosomal
   heptaglutamyl folate (thf) [cytosol] → heptaglutamyl folate (thf) [lysosome]

11. 4-aminobutyrate reversible transport in via proton symport (lysosome)
   proton [lysosome] + 4-aminobutanoate [lysosome] ⇌ proton [cytosol] + 4-aminobutanoate [cytosol]
   Genes: 100765800 or 100766093

12. acgagbside hs intracellular transport
   alpha galnac globoside [cytosol] ⇌ alpha galnac globoside [lysosome]

13. N-acetyl-galactosamine lysosomal efflux
   n-acetyl-d-galactosamine [lysosome] → n-acetyl-d-galactosamine [cytosol]

14. N-acetyl-glucosamine lysosomal efflux
   n-acetyl-d-glucosamine [lysosome] ⇌ n-acetyl-d-glucosamine [cytosol]

15. acgbgbside hs intracellular transport
   beta galnac globoside [cytosol] ⇌ beta galnac globoside [lysosome]

16. N-acetylneuraminate transport into lysososme
   proton [cytosol] + n-acetylneuraminate [cytosol] ⇌ proton [lysosome] + n-acetylneuraminate [lysosome]
   Genes: 100757887

17. adenine facilated transport from lysosome
   adenine [lysosome] ⇌ adenine [cytosol]
   Genes: 100767453

18. adenosine facilated transport from lysosome
   adenosine [lysosome] ⇌ adenosine [cytosol]
   Genes: 100767453

19. L-alanine reversible transport via proton symport (lysosome)
   proton [lysosome] + l-alanine [lysosome] ⇌ proton [cytosol] + l-alanine [cytosol]
   Genes: 100765801 or 100766093

20. Arginine transport, lysosomal
   l-argininium(1+) [lysosome] → l-argininium(1+) [cytosol]

21. Asparagine transport, lysosomal
   l-asparagine [lysosome] → l-asparagine [cytosol]

22. Aspartate transport, lysosomal
   l-aspartate(1-) [lysosome] → l-aspartate(1-) [cytosol]

23. V-type ATPase, H+ transporting, lysosomal, EC 3.6.3.14
   atp c10h12n5o13p3 [cytosol] + 3 proton [cytosol] + h2o [cytosol] → phosphate [cytosol] + adp c10h12n5o10p2 [cytosol] + 4 proton [lysosome]
   Genes: ((100769769 and 100754687 and 100772184 and 100769759 and 100758035) or (100769769 and 100754687 and 100772184 and 100769759 and 100762360) or (100754687 and 100772184 and 100769759 and 100756648 and 100758035) or (100754687 and 100772184 and 100769759 and 100756648 and 100762360) or (100754687 and 100772184 and 100769759 and 100769769 and 100758035) or (100754687 and 100772184 and 100769759 and 100755303 and 100762360) or (100754687 and 100772184 and 100769759 and 100758035 and 100769769) or (100754687 and 100772184 and 100769759 and 100762360 and 100766909) or (100754687 and 100772184 and 100769759 and 100755303 and 100758035) or (100754687 and 100772184 and 100769759 and 100769769 and 100762360) or (100754687 and 100772184 and 100769759 and 100758035 and 100766909) or (100754687 and 100772184 and 100769759 and 100762360 and 100769769) or (100754687 and 100772184 and 100769759 and 100755303 and 100758035) or (100754687 and 100772184 and 100769759 and 100755303 and 100762360)) and ((100762500 and 100752884 and 100755187 and 100763093 and 100768315 and 100754134 and 100774299 and 100774665) or (100762500 and 100752884 and 100763970 and 100763093 and 100756094 and 100765179 and 100754134 and 100768315) or (100762500 and 100754134 and 100752884 and 100765359 and 100765179 and 100768315 and 100774665 and 100773930) or (100762500 and 100752884 and 100763093 and 100765359 and 100768315 and 100765179 and 100754134 and 100774665) or (100762500 and 100752884 and 100765359 and 100754134 and 100755187 and 100773930 and 100768315 and 100774665) or (100762500 and 100754134 and 100752884 and 100765359 and 100755187 and 100768315 and 100773930 and 100774665) or (100762500 and 100754134 and 100752884 and 100763970 and 100755187 and 100756094 and 100768315 and 100773930) or (100762500 and 100752884 and 100763093 and 100765179 and 100763970 and 100754134 and 100768315 and 100774665) or (100762500 and 100752884 and 100763970 and 100755187 and 100756094 and 100768315 and 100754134 and 100773930) or (100762500 and 100752884 and 100754134 and 100755187 and 100763093 and 100765359 and 100756094 and 100768315) or (100762500 and 100752884 and 100765359 and 100773930 and 100768315 and 100765179 and 100754134 and 100774665) or (100762500 and 100754134 and 100752884 and 100768315 and 100765179 and 100774299 and 100773930 and 100774665) or (100762500 and 100754134 and 100752884 and 100765359 and 100763093 and 100756094 and 100765179 and 100768315) or (100762500 and 100752884 and 100765359 and 100756094 and 100755187 and 100773930 and 100768315 and 100754134) or (100762500 and 100752884 and 100765179 and 100763970 and 100754134 and 100768315 and 100774665 and 100773930) or (100762500 and 100754134 and 100752884 and 100765359 and 100765179 and 100773930 and 100768315 and 100774665) or (100762500 and 100752884 and 100754134 and 100755187 and 100756094 and 100768315 and 100763970 and 100773930) or (100762500 and 100754134 and 100752884 and 100765359 and 100755187 and 100773930 and 100756094 and 100768315) or (100762500 and 100752884 and 100755187 and 100768315 and 100754134 and 100763970 and 100773930 and 100774665) or (100762500 and 100754134 and 100752884 and 100765359 and 100756094 and 100765179 and 100773930 and 100768315) or (100762500 and 100752884 and 100765359 and 100765179 and 100754134 and 100768315 and 100774665 and 100773930) or (100762500 and 100754134 and 100752884 and 100756094 and 100768315 and 100765179 and 100774299 and 100773930) or (100762500 and 100754134 and 100752884 and 100765359 and 100756094 and 100765179 and 100773930 and 100768315) or (100762500 and 100752884 and 100763970 and 100763093 and 100756094 and 100768315 and 100765179 and 100754134) or (100762500 and 100752884 and 100763093 and 100756094 and 100765179 and 100763970 and 100754134 and 100768315) or (100762500 and 100752884 and 100765359 and 100756094 and 100754134 and 100755187 and 100768315 and 100773930) or (100762500 and 100754134 and 100752884 and 100763970 and 100755187 and 100773930 and 100768315 and 100774665) or (100762500 and 100754134 and 100752884 and 100763970 and 100765179 and 100768315 and 100774665 and 100773930) or (100762500 and 100752884 and 100763970 and 100755187 and 100768315 and 100754134 and 100773930 and 100774665) or (100762500 and 100754134 and 100752884 and 100756094 and 100765179 and 100763970 and 100773930 and 100768315) or (100762500 and 100752884 and 100765179 and 100763970 and 100754134 and 100773930 and 100768315 and 100774665) or (100762500 and 100752884 and 100763093 and 100765359 and 100756094 and 100765179 and 100754134 and 100768315) or (100762500 and 100754134 and 100752884 and 100763970 and 100755187 and 100763093 and 100768315 and 100774665) or (100762500 and 100754134 and 100752884 and 100763093 and 100768315 and 100765179 and 100774299 and 100774665) or (100762500 and 100752884 and 100773930 and 100765359 and 100768315 and 100765179 and 100754134 and 100774665) or (100762500 and 100752884 and 100763970 and 100756094 and 100765179 and 100754134 and 100773930 and 100768315) or (100762500 and 100754134 and 100752884 and 100755187 and 100765359 and 100756094 and 100768315 and 100773930) or (100762500 and 100752884 and 100754134 and 100763970 and 100755187 and 100763093 and 100768315 and 100774665) or (100762500 and 100754134 and 100752884 and 100755187 and 100773930 and 100768315 and 100763970 and 100774665) or (100762500 and 100754134 and 100752884 and 100765359 and 100765179 and 100773930 and 100768315 and 100774665) or (100762500 and 100752884 and 100765359 and 100754134 and 100755187 and 100768315 and 100774665 and 100773930) or (100762500 and 100752884 and 100765359 and 100755187 and 100773930 and 100768315 and 100754134 and 100774665) or (100762500 and 100752884 and 100765359 and 100765179 and 100754134 and 100768315 and 100774665 and 100773930) or (100762500 and 100752884 and 100763970 and 100755187 and 100773930 and 100768315 and 100754134 and 100774665) or (100762500 and 100752884 and 100763970 and 100765179 and 100754134 and 100773930 and 100768315 and 100774665) or (100762500 and 100752884 and 100755187 and 100773930 and 100768315 and 100754134 and 100774299 and 100774665) or (100762500 and 100752884 and 100765359 and 100756094 and 100754134 and 100755187 and 100773930 and 100768315) or (100762500 and 100752884 and 100755187 and 100763093 and 100768315 and 100754134 and 100763970 and 100774665) or (100762500 and 100754134 and 100752884 and 100755187 and 100763093 and 100768315 and 100774299 and 100774665) or (100762500 and 100752884 and 100763970 and 100756094 and 100765179 and 100754134 and 100768315 and 100773930) or (100762500 and 100752884 and 100754134 and 100763970 and 100755187 and 100756094 and 100768315 and 100773930) or (100762500 and 100752884 and 100754134 and 100755187 and 100768315 and 100763970 and 100773930 and 100774665) or (100762500 and 100752884 and 100768315 and 100765179 and 100754134 and 100774299 and 100773930 and 100774665) or (100762500 and 100752884 and 100765359 and 100756094 and 100765179 and 100754134 and 100773930 and 100768315) or (100762500 and 100752884 and 100754134 and 100763970 and 100755187 and 100773930 and 100756094 and 100768315) or (100762500 and 100754134 and 100752884 and 100755187 and 100763093 and 100765359 and 100768315 and 100774665) or (100762500 and 100752884 and 100765359 and 100756094 and 100754134 and 100755187 and 100768315 and 100773930) or (100762500 and 100752884 and 100763093 and 100768315 and 100765179 and 100754134 and 100774299 and 100774665) or (100762500 and 100754134 and 100752884 and 100755187 and 100773930 and 100768315 and 100774299 and 100774665) or (100762500 and 100754134 and 100752884 and 100756094 and 100763970 and 100755187 and 100773930 and 100768315) or (100762500 and 100754134 and 100752884 and 100773930 and 100756094 and 100768315 and 100765179 and 100774299) or (100762500 and 100752884 and 100755187 and 100763093 and 100756094 and 100768315 and 100754134 and 100763970) or (100762500 and 100754134 and 100752884 and 100765359 and 100756094 and 100765179 and 100768315 and 100773930) or (100762500 and 100754134 and 100752884 and 100763093 and 100756094 and 100768315 and 100765179 and 100774299) or (100762500 and 100752884 and 100754134 and 100755187 and 100763093 and 100768315 and 100763970 and 100774665) or (100762500 and 100752884 and 100763093 and 100768315 and 100765179 and 100754134 and 100763970 and 100774665) or (100762500 and 100752884 and 100765359 and 100754134 and 100755187 and 100768315 and 100774665 and 100773930) or (100762500 and 100752884 and 100765359 and 100754134 and 100755187 and 100763093 and 100768315 and 100774665) or (100762500 and 100752884 and 100763970 and 100763093 and 100768315 and 100765179 and 100754134 and 100774665) or (100762500 and 100752884 and 100755187 and 100773930 and 100768315 and 100754134 and 100763970 and 100774665) or (100762500 and 100754134 and 100752884 and 100763970 and 100756094 and 100765179 and 100773930 and 100768315) or (100762500 and 100752884 and 100754134 and 100763093 and 100756094 and 100768315 and 100765179 and 100774299) or (100762500 and 100754134 and 100752884 and 100765179 and 100763970 and 100768315 and 100774665 and 100773930) or (100762500 and 100754134 and 100752884 and 100763093 and 100765179 and 100763970 and 100768315 and 100774665) or (100762500 and 100752884 and 100756094 and 100774299 and 100754134 and 100755187 and 100773930 and 100768315) or (100762500 and 100754134 and 100752884 and 100755187 and 100773930 and 100756094 and 100768315 and 100774299) or (100762500 and 100752884 and 100765359 and 100756094 and 100768315 and 100765179 and 100754134 and 100773930) or (100762500 and 100752884 and 100754134 and 100763970 and 100755187 and 100763093 and 100756094 and 100768315) or (100762500 and 100752884 and 100756094 and 100774299 and 100754134 and 100755187 and 100768315 and 100773930) or (100762500 and 100752884 and 100774299 and 100754134 and 100755187 and 100768315 and 100774665 and 100773930) or (100762500 and 100752884 and 100755187 and 100763093 and 100756094 and 100768315 and 100754134 and 100774299) or (100762500 and 100754134 and 100752884 and 100765359 and 100763093 and 100765179 and 100768315 and 100774665) or (100762500 and 100752884 and 100755187 and 100763093 and 100765359 and 100756094 and 100768315 and 100754134) or (100762500 and 100752884 and 100756094 and 100765179 and 100763970 and 100754134 and 100768315 and 100773930) or (100762500 and 100752884 and 100756094 and 100763970 and 100755187 and 100773930 and 100768315 and 100754134) or (100762500 and 100754134 and 100752884 and 100763970 and 100763093 and 100756094 and 100765179 and 100768315) or (100762500 and 100754134 and 100752884 and 100755187 and 100756094 and 100768315 and 100763970 and 100773930) or (100762500 and 100754134 and 100752884 and 100763970 and 100765179 and 100773930 and 100768315 and 100774665) or (100762500 and 100752884 and 100755187 and 100756094 and 100768315 and 100754134 and 100774299 and 100773930) or (100762500 and 100752884 and 100765359 and 100763093 and 100756094 and 100765179 and 100754134 and 100768315) or (100762500 and 100752884 and 100754134 and 100755187 and 100773930 and 100768315 and 100763970 and 100774665) or (100762500 and 100752884 and 100763093 and 100765359 and 100765179 and 100754134 and 100768315 and 100774665) or (100762500 and 100752884 and 100765359 and 100756094 and 100765179 and 100754134 and 100768315 and 100773930) or (100762500 and 100754134 and 100752884 and 100755187 and 100768315 and 100774299 and 100773930 and 100774665) or (100762500 and 100752884 and 100765359 and 100756094 and 100768315 and 100765179 and 100754134 and 100773930) or (100762500 and 100752884 and 100765359 and 100756094 and 100754134 and 100755187 and 100773930 and 100768315) or (100762500 and 100754134 and 100752884 and 100765359 and 100755187 and 100773930 and 100768315 and 100774665) or (100762500 and 100752884 and 100765359 and 100754134 and 100755187 and 100773930 and 100768315 and 100774665) or (100762500 and 100752884 and 100763970 and 100773930 and 100768315 and 100765179 and 100754134 and 100774665) or (100762500 and 100754134 and 100752884 and 100763970 and 100755187 and 100768315 and 100773930 and 100774665) or (100762500 and 100752884 and 100765359 and 100763093 and 100768315 and 100765179 and 100754134 and 100774665) or (100762500 and 100752884 and 100763970 and 100765179 and 100754134 and 100768315 and 100774665 and 100773930) or (100762500 and 100752884 and 100765359 and 100755187 and 100768315 and 100754134 and 100774665 and 100773930) or (100762500 and 100752884 and 100765359 and 100756094 and 100755187 and 100768315 and 100754134 and 100773930) or (100762500 and 100752884 and 100754134 and 100763093 and 100768315 and 100765179 and 100774299 and 100774665) or (100762500 and 100752884 and 100763970 and 100773930 and 100756094 and 100768315 and 100765179 and 100754134) or (100762500 and 100754134 and 100752884 and 100765359 and 100756094 and 100765179 and 100768315 and 100773930) or (100762500 and 100752884 and 100763970 and 100768315 and 100765179 and 100754134 and 100773930 and 100774665) or (100762500 and 100752884 and 100763970 and 100755187 and 100773930 and 100756094 and 100768315 and 100754134) or (100762500 and 100754134 and 100752884 and 100763970 and 100755187 and 100763093 and 100756094 and 100768315) or (100762500 and 100752884 and 100754134 and 100763970 and 100755187 and 100768315 and 100773930 and 100774665) or (100762500 and 100754134 and 100752884 and 100765359 and 100765179 and 100768315 and 100774665 and 100773930) or (100762500 and 100752884 and 100754134 and 100756094 and 100768315 and 100765179 and 100774299 and 100773930) or (100762500 and 100752884 and 100754134 and 100763970 and 100755187 and 100773930 and 100768315 and 100774665) or (100762500 and 100752884 and 100755187 and 100763093 and 100765359 and 100768315 and 100754134 and 100774665) or (100762500 and 100752884 and 100773930 and 100765359 and 100756094 and 100768315 and 100765179 and 100754134) or (100762500 and 100754134 and 100752884 and 100763970 and 100763093 and 100765179 and 100768315 and 100774665) or (100762500 and 100752884 and 100754134 and 100755187 and 100763093 and 100756094 and 100768315 and 100763970) or (100762500 and 100754134 and 100752884 and 100755187 and 100763093 and 100756094 and 100768315 and 100774299) or (100762500 and 100752884 and 100773930 and 100768315 and 100765179 and 100754134 and 100763970 and 100774665) or (100762500 and 100752884 and 100755187 and 100768315 and 100754134 and 100774299 and 100773930 and 100774665) or (100762500 and 100754134 and 100752884 and 100765359 and 100755187 and 100756094 and 100768315 and 100773930) or (100762500 and 100752884 and 100765359 and 100754134 and 100755187 and 100763093 and 100756094 and 100768315) or (100762500 and 100752884 and 100773930 and 100768315 and 100765179 and 100754134 and 100774299 and 100774665) or (100762500 and 100752884 and 100756094 and 100768315 and 100765179 and 100754134 and 100774299 and 100773930) or (100762500 and 100752884 and 100765359 and 100765179 and 100754134 and 100773930 and 100768315 and 100774665) or (100762500 and 100754134 and 100752884 and 100755187 and 100763093 and 100765359 and 100756094 and 100768315) or (100762500 and 100754134 and 100752884 and 100765179 and 100763970 and 100773930 and 100768315 and 100774665) or (100762500 and 100752884 and 100755187 and 100756094 and 100768315 and 100754134 and 100763970 and 100773930) or (100762500 and 100754134 and 100752884 and 100773930 and 100768315 and 100765179 and 100774299 and 100774665) or (100762500 and 100752884 and 100765359 and 100755187 and 100773930 and 100768315 and 100754134 and 100774665) or (100762500 and 100752884 and 100774299 and 100754134 and 100755187 and 100773930 and 100768315 and 100774665) or (100762500 and 100754134 and 100752884 and 100755187 and 100773930 and 100765359 and 100756094 and 100768315) or (100762500 and 100752884 and 100763970 and 100756094 and 100768315 and 100765179 and 100754134 and 100773930) or (100762500 and 100752884 and 100763970 and 100755187 and 100763093 and 100768315 and 100754134 and 100774665) or (100762500 and 100752884 and 100765359 and 100768315 and 100765179 and 100754134 and 100773930 and 100774665) or (100762500 and 100752884 and 100765359 and 100763093 and 100765179 and 100754134 and 100768315 and 100774665) or (100762500 and 100752884 and 100754134 and 100773930 and 100756094 and 100768315 and 100765179 and 100774299) or (100762500 and 100754134 and 100752884 and 100755187 and 100763093 and 100768315 and 100763970 and 100774665) or (100762500 and 100754134 and 100752884 and 100763093 and 100765359 and 100756094 and 100765179 and 100768315) or (100762500 and 100752884 and 100765359 and 100755187 and 100768315 and 100754134 and 100774665 and 100773930) or (100762500 and 100752884 and 100765359 and 100763093 and 100756094 and 100768315 and 100765179 and 100754134) or (100762500 and 100752884 and 100754134 and 100755187 and 100763093 and 100768315 and 100774299 and 100774665) or (100762500 and 100752884 and 100763093 and 100765359 and 100756094 and 100768315 and 100765179 and 100754134) or (100762500 and 100754134 and 100752884 and 100763093 and 100765359 and 100765179 and 100768315 and 100774665) or (100762500 and 100752884 and 100756094 and 100765179 and 100763970 and 100754134 and 100773930 and 100768315) or (100762500 and 100752884 and 100754134 and 100755187 and 100763093 and 100765359 and 100768315 and 100774665) or (100762500 and 100752884 and 100765359 and 100755187 and 100763093 and 100756094 and 100768315 and 100754134) or (100762500 and 100754134 and 100752884 and 100755187 and 100773930 and 100765359 and 100768315 and 100774665) or (100762500 and 100752884 and 100754134 and 100768315 and 100765179 and 100774299 and 100773930 and 100774665) or (100762500 and 100752884 and 100765359 and 100765179 and 100754134 and 100773930 and 100768315 and 100774665) or (100762500 and 100752884 and 100765359 and 100756094 and 100765179 and 100754134 and 100768315 and 100773930) or (100762500 and 100752884 and 100765359 and 100756094 and 100765179 and 100754134 and 100773930 and 100768315) or (100762500 and 100752884 and 100773930 and 100756094 and 100768315 and 100765179 and 100754134 and 100763970) or (100762500 and 100752884 and 100765359 and 100755187 and 100763093 and 100768315 and 100754134 and 100774665) or (100762500 and 100752884 and 100754134 and 100773930 and 100768315 and 100765179 and 100774299 and 100774665) or (100762500 and 100752884 and 100763970 and 100763093 and 100765179 and 100754134 and 100768315 and 100774665) or (100762500 and 100752884 and 100773930 and 100756094 and 100768315 and 100765179 and 100754134 and 100774299) or (100762500 and 100752884 and 100755187 and 100773930 and 100756094 and 100768315 and 100754134 and 100774299) or (100762500 and 100754134 and 100752884 and 100765359 and 100755187 and 100763093 and 100756094 and 100768315) or (100762500 and 100752884 and 100763093 and 100756094 and 100768315 and 100765179 and 100754134 and 100774299) or (100762500 and 100752884 and 100763970 and 100755187 and 100763093 and 100756094 and 100768315 and 100754134) or (100762500 and 100752884 and 100765359 and 100756094 and 100755187 and 100768315 and 100754134 and 100773930) or (100762500 and 100754134 and 100752884 and 100755187 and 100765359 and 100768315 and 100773930 and 100774665) or (100762500 and 100754134 and 100752884 and 100756094 and 100765179 and 100763970 and 100768315 and 100773930) or (100762500 and 100752884 and 100765359 and 100768315 and 100765179 and 100754134 and 100773930 and 100774665) or (100762500 and 100754134 and 100752884 and 100763093 and 100756094 and 100765179 and 100763970 and 100768315) or (100762500 and 100754134 and 100752884 and 100763970 and 100756094 and 100765179 and 100768315 and 100773930) or (100762500 and 100752884 and 100768315 and 100765179 and 100754134 and 100763970 and 100773930 and 100774665) or (100762500 and 100752884 and 100765359 and 100773930 and 100756094 and 100768315 and 100765179 and 100754134) or (100762500 and 100754134 and 100752884 and 100755187 and 100763093 and 100756094 and 100768315 and 100763970) or (100762500 and 100754134 and 100752884 and 100755187 and 100756094 and 100768315 and 100774299 and 100773930) or (100762500 and 100754134 and 100752884 and 100755187 and 100768315 and 100763970 and 100773930 and 100774665) or (100762500 and 100752884 and 100754134 and 100755187 and 100763093 and 100756094 and 100768315 and 100774299) or (100762500 and 100752884 and 100756094 and 100768315 and 100765179 and 100754134 and 100763970 and 100773930) or (100762500 and 100752884 and 100763093 and 100756094 and 100768315 and 100765179 and 100754134 and 100763970) or (100762500 and 100754134 and 100752884 and 100763970 and 100755187 and 100773930 and 100756094 and 100768315) or (100762500 and 100752884 and 100765359 and 100756094 and 100755187 and 100773930 and 100768315 and 100754134) or (100762500 and 100754134 and 100752884 and 100765359 and 100755187 and 100763093 and 100768315 and 100774665) or (100762500 and 100752884 and 100756094 and 100763970 and 100754134 and 100755187 and 100773930 and 100768315))

Subsystem: TRANSPORT, LYSOSOMAL